One subsystem of Path2Models BMID000000142765, a genome-scale metabolic model of Corynebacterium halotolerans YIM 70093 = DSM 44683: 23 reactions and 21 genes.
The model assigns no subsystems; reactions are grouped by the KEGG pathway of their KEGG reaction, so a group may be only a fragment of its pathway. Arrows are two-way because the pipeline did not curate directions.

reaction | equation | compartment | EC | gene rule | PMID
alpha-D-Glucose 6-phosphate ketol-isomerase | beta-D-fructofuranose 6-phosphate(2-) <=> alpha-D-glucose 6-phosphate(2-) | intracellular | 5.3.1.9 | A605_04215 | -
alpha-D-Glucose 1-phosphate 1,6-phosphomutase | alpha-D-glucose 6-phosphate(2-) <=> alpha-D-glucose 1-phosphate(2-) | intracellular | 5.4.2.10, 5.4.2.2, 5.4.2.5, 5.4.2.6, 5.4.2.8 | A605_11705 | -
UTP:alpha-D-glucose-1-phosphate uridylyltransferase | H(+) + diphosphate(3-) + UDP-D-glucose(2-) <=> H(+) + UTP (3-) + alpha-D-glucose 1-phosphate(2-) | intracellular | 2.7.7.9 | A605_04385 | -
ATP:alpha-D-glucose-1-phosphate adenylyltransferase | H(+) + ATP + alpha-D-glucose 1-phosphate(2-) <=> diphosphate(3-) + ADP-D-glucose | intracellular | 2.7.7.27 | A605_05665 or A605_12610 | -
ADP-glucose:1,4-alpha-D-glucan 4-alpha-D-glucosyltransferase | linear maltodextrin + ADP <=> ADP-D-glucose + linear maltodextrin | intracellular | 2.4.1.21 | A605_05660 | -
1,4-alpha-D-Glucan:1,4-alpha-D-glucan 6-alpha-D-(1,4-alpha-D-glucano)-transferase | linear maltodextrin <=> starch | intracellular | 2.4.1.18 | A605_06250 | -
1,4-alpha-D-Glucan glucanohydrolase | starch <=> starch + H2O | intracellular | 3.2.1.1 | A605_10515 | -
1,4-alpha-D-Glucan:orthophosphate alpha-D-glucosyltransferase | linear maltodextrin + alpha-D-glucose 1-phosphate(2-) <=> starch + phosphate | intracellular | 2.4.1.1 | A605_09130 | -
R09995 | alpha,alpha-trehalose <=> starch | intracellular | - | A605_09235 or A605_09260 or A605_09295 | -
1,4-alpha-D-Glucan:1,4-alpha-D-glucan 4-alpha-D-glycosyltransferase | maltose <=> D-glucopyranose + linear maltodextrin | intracellular | 2.4.1.25 | A605_10450 | -
alpha-maltose 1-phosphate:(1->4)-alpha-D-glucan 4-alpha-D-maltosyltransferase | linear maltodextrin + phosphate <=> alpha-maltose 1-phosphate + linear maltodextrin | intracellular | 2.4.99.16 | A605_06255 | -
ATP:alpha-maltose 1-phosphotransferase | H(+) + alpha-maltose 1-phosphate + ADP <=> maltose + ATP | intracellular | 2.7.1.175 | A605_10520 | -
Maltose alpha-D-glucosylmutase | alpha,alpha-trehalose <=> maltose | intracellular | 5.4.99.16, 5.4.99.6 | A605_10515 | -
maltose glucohydrolase | maltose + H2O <=> 2 alpha-D-glucose | intracellular | 3.2.1.20 | A605_10450 | -
ATP:alpha-D-glucose 6-phosphotransferase | H(+) + alpha-D-glucose 6-phosphate(2-) + ADP <=> ATP + alpha-D-glucose | intracellular | 2.7.1.1, 2.7.1.2 | A605_09585 or A605_08245 | -
sucrose alpha-glucohydrolase | sucrose + H2O <=> beta-D-fructofuranose + alpha-D-glucose | intracellular | 3.2.1.20, 3.2.1.21, 3.2.1.22, 3.2.1.26, 3.2.1.48 | A605_05655 | -
D-Glucoside glucohydrolase | H2O + D-glucoside <=> a primary alcohol + alpha-D-glucose | intracellular | 3.2.1.21 | A605_01815 | -
alpha-D-Glucose 6-phosphate phosphohydrolase | H2O + alpha-D-glucose 6-phosphate(2-) <=> phosphate + alpha-D-glucose | intracellular | 3.1.3.9 | A605_08245 or A605_09585 | -
Sucrose 6-phosphate fructohydrolase | H2O + Sucrose 6-phosphate <=> beta-D-fructofuranose + alpha-D-glucose 6-phosphate(2-) | intracellular | 3.2.1.26, 3.2.1.- | A605_05655 | -
UDPglucose:D-glucose-6-phosphate 1-alpha-D-glucosyltransferase | H(+) + UDP + alpha,alpha-trehalose 6-phosphate(2-) <=> alpha-D-glucose 6-phosphate(2-) + UDP-D-glucose(2-) | intracellular | 2.4.1.15 | A605_12035 | -
UDP-glucose:NAD+ 6-oxidoreductase | H2O + UDP-D-glucose(2-) + 2 NAD(+) <=> 3 H(+) + 2 NADH(2-) + UDP-alpha-D-glucuronate(3-) | intracellular | 1.1.1.22 | A605_12885 | -
cellobiose glucohydrolase | H2O + cellobiose <=> 2 beta-D-glucose | intracellular | 3.2.1.21 | A605_01815 | -
1,4-beta-D-Glucan glucohydrolase | H2O + Cellulose <=> beta-D-glucose + Cellulose | intracellular | 3.2.1.21 | A605_01815 | -

Genes: A605_04215, A605_11705, A605_09585, A605_08245, A605_04385, A605_12885, A605_01815, A605_05655, A605_12035, A605_05665, A605_12610, A605_06250, A605_10515, A605_09130, A605_10450, A605_05660, A605_10520, A605_06255, A605_09235, A605_09260, A605_09295

Subsystem: Starch and sucrose metabolism